2702.442 (emmamglass/bacterialvaginosis_interactions): Valine, leucine and isoleucine biosynthesis
Organism: Gardnerella vaginalis
3 reactions and 3 genes.
The model file names no subsystems; reactions are grouped by the subsystem or pathway that their identifiers have in BiGG, VMH, KEGG or MetaCyc, so a group may be only a fragment of its pathway.
Gene identifiers with a prefix, such as gvh:HMPREF9231_0108, appear to be sequence matches in KEGG and can belong to other species.

1. Valine--Pyruvate Aminotransferase (rxn29946_c), EC 2.6.1.66
   Pyruvate + L-Valine <=> L-Alanine + 3-Methyl-2-oxobutanoate  (cytosol)
   Genes: gvh:HMPREF9231_0108 or gvg:HMPREF0421_20798

2. Acetolactate Synthase (rxn27667_c), EC 2.2.1.6
   Pyruvate + H+ + 2-Oxobutyrate <=> CO2 + 2-Aceto-2-hydroxybutanoate  (cytosol)
   Genes: gvh:HMPREF9231_0674

3. (S)-2-acetolactate pyruvate-lyase (carboxylating) (rxn30334_c), EC 2.2.1.6, 4.1.3.18
   2 Pyruvate + H+ => CO2 + (2S)-2-hydroxy-2-methyl-3-oxobutanoate  (cytosol)
   Genes: gvh:HMPREF9231_0674

Genes: gvh:HMPREF9231_0108, gvg:HMPREF0421_20798, gvh:HMPREF9231_0674